Lysine biosynthesis in Clostridiales bacterium UBA643
Subsystem of 1951596.0 (lanl/friendlyNets), a genome-scale metabolic model of Clostridiales bacterium UBA643. It holds 13 reactions and 10 genes.
The model file names no subsystems; reactions are grouped by the subsystem or pathway that their identifiers have in BiGG, VMH, KEGG or MetaCyc, so a group may be only a fragment of its pathway.

1. N-Succinyl-LL-2,6-diaminoheptanedioate amidohydrolase, EC 3.5.1.18
   N-Succinyl-L-2,6-diaminopimelate + H2O ⇌ Succinate + LL-2,6-Diaminopimelate  (cytosol)
   Genes: NLM08083.1 or NLM08689.1

2. LL-2,6-Diaminoheptanedioate 2-epimerase, EC 5.1.1.7
   LL-2,6-Diaminopimelate ⇌ meso-2,6-Diaminopimelate  (cytosol)
   Genes: NLM07604.1

3. UDP-N-acetylmuramoyl-L-alanyl-D-glutamate:(L)-meso-2,6-diaminoheptanedioate gamma-ligase (ADP-forming), EC 6.3.2.13
   UDP-N-acetylmuramoyl-L-alanyl-D-glutamate + ATP + meso-2,6-Diaminopimelate → ADP + Phosphate + H+ + UDP-N-acetylmuramoyl-L-alanyl-D-gamma-glutamyl-meso-2-6-diaminopimelate  (cytosol)
   Genes: NLM08847.1 or NLM07853.1

4. UDP-N-acetylmuramoyl-L-alanyl-D-glutamyl-meso-2,6-diaminoheptanedioate:D-alanyl-D-alanine ligase(ADP-forming), EC 6.3.2.10, 6.3.2.15
   ATP + Ala-Ala + UDP-N-acetylmuramoyl-L-alanyl-D-gamma-glutamyl-meso-2-6-diaminopimelate → ADP + Phosphate + H+ + UDP-N-acetylmuramoyl-L-alanyl-D-glutamyl-6-carboxy-L-lysyl-D-alanyl- D-alanine  (cytosol)
   Genes: NLM08846.1

5. meso-2,6-diaminoheptanedioate carboxy-lyase (L-lysine-forming), EC 4.1.1.20
   H+ + meso-2,6-Diaminopimelate → CO2 + L-Lysine  (cytosol)

6. N6-Acetyl-LL-2,6-diaminoheptanedioate amidohydrolase, EC 3.5.1.47
   N-acetyl-LL-2,6-diaminopimelate + H2O ⇌ Acetate + LL-2,6-Diaminopimelate  (cytosol)
   Genes: NLM08406.1

7. L-aspartate-4-semialdehyde hydro-lyase [adding pyruvate and cyclizing; (2S,4S)-4-hydroxy-2,3,4,5-tetrahydrodipicolinate-forming], EC 4.3.3.7
   Pyruvate + L-Aspartate4-semialdehyde ⇌ (2S,4S)-4-Hydroxy-2,3,4,5-tetrahydrodipicolinate + H2O + H+  (cytosol)
   Genes: NLM07807.1

8. 2,3,4,5-tetrahydrodipicolinate:NADP+ 4-oxidoreductase
   H2O + NADP + tetrahydrodipicolinate ⇌ NADPH + H+ + (2S,4S)-4-Hydroxy-2,3,4,5-tetrahydrodipicolinate  (cytosol)
   Genes: NLM07808.1

9. 2,3,4,5-tetrahydrodipicolinate:NAD+ 4-oxidoreductase, EC 1.17.1.8
   H2O + NAD + tetrahydrodipicolinate ⇌ NADH + H+ + (2S,4S)-4-Hydroxy-2,3,4,5-tetrahydrodipicolinate  (cytosol)
   Genes: NLM07808.1

10. rxn03012, EC 3.5.99.-
   L-2-Amino-6-oxopimelate → H2O + H+ + tetrahydrodipicolinate  (cytosol)

11. Acetyl-CoA:L-2,3,4,5-tetrahydrodipicolinate N2-acetyltransferase, EC 2.3.1.89
   tetrahydrodipicolinate + H2O + Acetyl-CoA → L-2-Acetamido-6-oxopimelate + CoA  (cytosol)
   Genes: NLM07715.1

12. Acetyl-L,L-diaminopimelate aminotransferase, EC 2.6.1.-
   L-Glutamate + L-2-Acetamido-6-oxopimelate → 2-Oxoglutarate + N-acetyl-LL-2,6-diaminopimelate  (cytosol)

13. 2,3,4,5-Tetrahydrodipicolinate:NADP+ oxidoreductase, EC 1.3.1.26
   NADP + tetrahydrodipicolinate ⇌ NADPH + H+ + Dihydrodipicolinate  (cytosol)
   Genes: NLM07808.1